Nucleotide Salvage Pathway in Parabacteroides distasonis ATCC 8503
Subsystem of Parabacteroides distasonis ATCC 8503 (maitevs/proyecto_redes), a genome-scale metabolic model of Parabacteroides distasonis ATCC 8503. It holds 59 reactions and 30 genes.
The model file names no subsystems; reactions are grouped by the subsystem or pathway that their identifiers have in BiGG, VMH, KEGG or MetaCyc, so a group may be only a fragment of its pathway.

- AMP + GTP ⇌ ADP + GDP in the cytosol. Adentylate Kinase (GTP) (EC 2.7.4.10, 2.7.4.4), encoded by 435591_13_1882_17_peg.
- ATP-energy → 3,5-cyclic AMP(1-) + Diphosphate in the cytosol. Adenylate Cyclase (EC 4.6.1.1), encoded by 435591_18_peg_1013 or 435591_18_peg_1016 or 435591_18_peg_1014 or 435591_18_peg_1015.
- AMP + ATP-energy ⇌ 2 ADP in the cytosol. Adenylate Kinase (EC 2.7.4.3), encoded by 435591_13_1882_17_peg.
- ATP-energy + DGMP ⇌ ADP + DGDP in the cytosol. Deoxyguanylate Kinase (dGMP:ATP) (EC 2.7.4.12, 2.7.4.13, 2.7.4.8), encoded by 435591_18_peg_153.
- ATP-energy + DGDP ⇌ ADP + DGTP in the cytosol. Nucleoside-Diphosphate Kinase (ATP:dGDP) (EC 2.7.4.6), encoded by 435591_18_peg_1610.
- ATP-energy + GDP ⇌ ADP + GTP in the cytosol. Nucleoside-Diphosphate Kinase (ATP:GDP) (EC 2.7.4.6), encoded by 435591_18_peg_1610.
- ATP-energy + UDP ⇌ ADP + UTP in the cytosol. Nucleoside-Diphosphate Kinase (ATP:UDP) (EC 2.7.4.6), encoded by 435591_13_1562_16_peg.
- Reduced thioredoxin + UTP → DUTP + Water + Oxidized thioredoxin in the cytosol. Ribonucleoside-triphosphate reductase (UTP) (EC 1.17.4.2), encoded by 435591_18_peg_3464.
- DUTP + Water → DUMP + Proton + Diphosphate in the cytosol. DUTP Diphosphatase (EC 3.6.1.-, 3.6.1.23, 3.6.1.9), encoded by 435591_18_peg_3220.
- DUMP + Water → Deoxyuridine + Hydrogenphosphate in the cytosol. 5'-Nucleotidase (dUMP) (EC 3.1.3.5, 3.1.3.89), encoded by 435591_18_peg_1470 or 435591_18_peg_1831 or 435591_18_peg_2672.
- ATP-energy + Deoxyuridine → ADP + DUMP + Proton in the cytosol. Deoxyuridine Kinase (ATP:Deoxyuridine) (EC 2.7.1.145, 2.7.1.21), encoded by 435591_18_peg_710.
- DUMP + 5,10-Methylenetetrahydrofolate → 7,8-Dihydrofolate + DTMP in the cytosol. Thymidylate Synthase (EC 2.1.1.45), encoded by 435591_13_3705_20_peg.
- ATP-energy + DTMP → ADP + DTDP in the cytosol. DTMP Kinase (EC 2.7.4.12, 2.7.4.13, 2.7.4.9), no gene assigned.
- ATP-energy + DTDP ⇌ ADP + DTTP in the cytosol. Nucleoside-Diphosphate Kinase (ATP:dTDP) (EC 2.7.4.6), encoded by 435591_18_peg_1610.
- DTMP + Water → Hydrogenphosphate + Thymidine in the cytosol. 5'-Nucleotidase (dTMP) (EC 3.1.3.35, 3.1.3.5, 3.1.3.89), encoded by 435591_18_peg_1470 or 435591_18_peg_1831.
- ATP-energy + Thymidine → ADP + DTMP + Proton in the cytosol. Thymidine Kinase (ATP:Thymidine) (EC 2.7.1.145, 2.7.1.21), encoded by 435591_18_peg_710.
- Deoxyuridine + Hydrogenphosphate ⇌ 2-Deoxy-D-ribose 1-phosphate + Uracil in the cytosol. Deoxyuridine Phosphorylase (EC 2.4.2.1, 2.4.2.2, 2.4.2.3), encoded by 435591_18_peg_1117 or 435591_18_peg_2150.
- 2-deoxyadenosine + Hydrogenphosphate ⇌ 2-Deoxy-D-ribose 1-phosphate + Adenine in the cytosol. Purine-Nucleoside Phosphorylase (Deoxyadenosine) (EC 2.4.2.1), encoded by 435591_18_peg_1117 or 435591_18_peg_2150.
- Deoxyguanosine + Hydrogenphosphate ⇌ 2-Deoxy-D-ribose 1-phosphate + Guanine in the cytosol. Purine-Nucleoside Phosphorylase (Deoxyguanosine) (EC 2.4.2.1, 2.4.2.4), encoded by 435591_18_peg_1117 or 435591_18_peg_2150.
- Deoxyinosine + Hydrogenphosphate ⇌ 2-Deoxy-D-ribose 1-phosphate + Hypoxanthine in the cytosol. Purine-Nucleoside Phosphorylase (Deoxyinosine) (EC 2.4.2.1, 2.4.2.4), encoded by 435591_18_peg_1117 or 435591_18_peg_2150.
- Inosine + Hydrogenphosphate ⇌ Hypoxanthine + Alpha-D-ribose 1-phosphate in the cytosol. Purine-Nucleoside Phosphorylase (Inosine) (EC 2.4.2.1, 2.4.2.15), encoded by 435591_18_peg_1117 or 435591_18_peg_2150.
- Hypoxanthine + 5-Phospho-alpha-D-ribose 1-diphosphate → IMP + Diphosphate in the cytosol. Hypoxanthine Phosphoribosyltransferase (Hypoxanthine) (EC 2.4.2.8), encoded by 435591_18_peg_1931.
- Water + IMP → Inosine + Hydrogenphosphate in the cytosol. 5'-Nucleotidase (IMP) (EC 3.1.3.5, 3.1.3.99), encoded by 435591_18_peg_1470 or 435591_18_peg_1831.
- Water + Inosine → Hypoxanthine + D-ribose in the cytosol. Inosine hydrolase (EC 3.2.2.1, 3.2.2.2, 3.2.2.8), encoded by 435591_18_peg_1694.
- Adenosine + Hydrogenphosphate ⇌ Adenine + Alpha-D-ribose 1-phosphate in the cytosol. Purine-Nucleoside Phosphorylase (Adenosine) (EC 2.4.2.1), encoded by 435591_18_peg_1117 or 435591_18_peg_2150.
- Adenine + Proton + Water → Hypoxanthine + Ammonium in the cytosol. Adenine deaminase (EC 3.5.4.2), encoded by 435591_18_peg_3000.
- Guanosine + Hydrogenphosphate ⇌ Guanine + Alpha-D-ribose 1-phosphate in the cytosol. Purine-Nucleoside Phosphorylase (Guanosine) (EC 2.4.2.1, 2.4.2.15), encoded by 435591_18_peg_1117 or 435591_18_peg_2150.
- Water + Guanine → Ammonium + Xanthine in the cytosol. Guanine Deaminase (EC 3.5.4.3), encoded by 435591_18_peg_1157.
- Hydrogenphosphate + Xanthosine ⇌ Alpha-D-ribose 1-phosphate + Xanthine + Proton in the cytosol. Purine-Nucleoside Phosphorylase (Xanthosine) (EC 2.4.2.-, 2.4.2.1), encoded by 435591_18_peg_1117 or 435591_18_peg_2150.
- 5-Phospho-alpha-D-ribose 1-diphosphate + Xanthine + Proton → Diphosphate + Xanthosine 5-phosphate in the cytosol. Xanthine phosphoribosyltransferase (EC 2.4.2.22, 2.4.2.8), encoded by 435591_13_1486_peg.
- Water + Xanthosine 5-phosphate → Hydrogenphosphate + Xanthosine in the cytosol. 5'-Nucleotidase (XMP) (EC 3.1.3.5), encoded by 435591_18_peg_1470 or 435591_18_peg_1831.
- Water + Xanthosine → D-ribose + Xanthine + Proton in the cytosol. Xanthosine hydrolase (EC 3.2.2.1), encoded by 435591_18_peg_1694.
- Guanine + 5-Phospho-alpha-D-ribose 1-diphosphate → GMP + Diphosphate in the cytosol. Guanine Phosphoribosyltransferase (EC 2.4.2.22, 2.4.2.7, 2.4.2.8), encoded by 435591_18_peg_1931.
- ATP-energy + GMP ⇌ ADP + GDP in the cytosol. Guanylate Kinase (GMP:ATP) (EC 2.7.4.8), encoded by 435591_18_peg_153.
- GMP + Water → Guanosine + Hydrogenphosphate in the cytosol. 5'-Nucleotidase (GMP) (EC 3.1.3.5), encoded by 435591_18_peg_1470 or 435591_18_peg_1831.
- ATP-energy + DUDP ⇌ ADP + DUTP in the cytosol. Nucleoside-Diphosphate Kinase (ATP:dUDP) (EC 2.7.4.6), encoded by 435591_18_peg_1610.
- ATP-energy + DADP ⇌ ADP + DATP in the cytosol. Nucleoside-Diphosphate Kinase (ATP:dADP) (EC 2.7.4.6), encoded by 435591_18_peg_1610.
- ATP-energy + Proton + Nicotinate-D-ribonucleotide → Deamino-NAD+ + Diphosphate in the cytosol. Nicotinate-Nucleotide Adenylyltransferase (EC 2.7.7.1, 2.7.7.18), encoded by 435591_13_147_peg.
- CMP + Water → Cytidine + Hydrogenphosphate in the cytosol. 5'-Nucleotidase (CMP) (EC 3.1.3.5, 3.1.3.91), encoded by 435591_18_peg_1470 or 435591_18_peg_1831.
- Cytidine + Proton + Water → Ammonium + Uridine in the cytosol. Cytidine Deaminase (EC 3.5.4.5), encoded by 435591_18_peg_2132.
- ATP-energy + Uridine → ADP + Proton + UMP in the cytosol. Uridine Kinase (ATP:Uridine) (EC 2.7.1.213, 2.7.1.48), encoded by 435591_18_peg_3200 or 435591_18_peg_820.
- ATP-energy + UMP ⇌ ADP + UDP in the cytosol. UMP Kinase (EC 2.7.4.14, 2.7.4.22, 2.7.4.4), encoded by 435591_18_peg_3426.
- Water + UMP → Hydrogenphosphate + Uridine in the cytosol. 5'-Nucleotidase (UMP) (EC 3.1.3.5), encoded by 435591_18_peg_1470 or 435591_18_peg_1831.
- GTP + Uridine → GDP + Proton + UMP in the cytosol. Uridine kinase (GTP:Uridine) (EC 2.7.1.48), encoded by 435591_18_peg_3200 or 435591_18_peg_820.
- ATP-energy + Cytidine → ADP + CMP + Proton in the cytosol. ATPcytidine 5-Phosphotransferase (EC 2.7.1.213, 2.7.1.48), encoded by 435591_18_peg_3200 or 435591_18_peg_820.
- Cytidine + GTP → CMP + GDP + Proton in the cytosol. Cytidine kinase (GTP) (EC 2.7.1.213, 2.7.1.48), encoded by 435591_18_peg_3200 or 435591_18_peg_820.
- DAMP(2-) + Water → 2-deoxyadenosine + Hydrogenphosphate in the cytosol. 5'-Nucleotidase (dAMP) (EC 3.1.3.5, 3.1.3.89), encoded by 435591_18_peg_1470 or 435591_18_peg_1831.
- AMP + Water → Adenosine + Hydrogenphosphate in the cytosol. 5'-Nucleotidase (AMP) (EC 3.1.3.5), encoded by 435591_18_peg_1470 or 435591_18_peg_1831.
- DGMP + Water → Deoxyguanosine + Hydrogenphosphate in the cytosol. 5'-Nucleotidase (dGMP) (EC 3.1.3.5, 3.1.3.89), encoded by 435591_18_peg_1470 or 435591_18_peg_1831.
- AMP + Water → Adenine + Alpha-D-ribose 5-phosphate in the cytosol. AMP nucleosidase (EC 3.2.2.4), encoded by 435591_18_peg_1145.
- ATP-energy + CMP ⇌ ADP + CDP in the cytosol. Cytidylate Kinase (CMP) (EC 2.7.4.14, 2.7.4.25), encoded by 435591_18_peg_1654 or 435591_18_peg_3809.
- ATP-energy + CDP ⇌ ADP + CTP in the cytosol. Nucleoside-Diphosphate Kinase (ATP:CDP) (EC 2.7.4.6), encoded by 435591_18_peg_1610.
- CTP + Reduced thioredoxin → DCTP + Water + Oxidized thioredoxin in the cytosol. Ribonucleoside-triphosphate reductase (CTP) (EC 1.17.4.2), encoded by 435591_18_peg_3464.
- ATP-energy + DCDP ⇌ ADP + DCTP in the cytosol. Nucleoside-Diphosphate Kinase (ATP:dCDP) (EC 2.7.4.6), encoded by 435591_18_peg_1610.
- ATP-energy + DCMP ⇌ ADP + DCDP in the cytosol. Cytidylate Kinase (dCMP) (EC 2.7.4.13, 2.7.4.14, 2.7.4.25), encoded by 435591_18_peg_1654 or 435591_18_peg_3809.
- DCMP + Water → Deoxycytidine + Hydrogenphosphate in the cytosol. 5'-Nucleotidase (dCMP) (EC 3.1.3.5, 3.1.3.89), encoded by 435591_18_peg_1470 or 435591_18_peg_1831.
- Deoxycytidine + Proton + Water → Deoxyuridine + Ammonium in the cytosol. Deoxycytidine Deaminase (EC 3.5.4.5), encoded by 435591_18_peg_2132.
- ATP-energy + Reduced thioredoxin → DATP + Water + Oxidized thioredoxin in the cytosol. Ribonucleoside-triphosphate reductase (ATP) (EC 1.17.4.2), encoded by 435591_18_peg_3464.
- GTP + Reduced thioredoxin → DGTP + Water + Oxidized thioredoxin in the cytosol. Ribonucleoside-triphosphate reductase (GTP) (EC 1.17.4.2), encoded by 435591_18_peg_3464.

Genes: 435591_13_1882_17_peg, 435591_18_peg_1013, 435591_18_peg_1016, 435591_18_peg_1014, 435591_18_peg_1015, 435591_18_peg_2132, 435591_18_peg_3200, 435591_18_peg_820, 435591_18_peg_710, 435591_18_peg_1157, 435591_18_peg_1694, 435591_18_peg_153, 435591_18_peg_1117, 435591_18_peg_2150, 435591_18_peg_3220, 435591_18_peg_1931, 435591_18_peg_1610, 435591_13_1562_16_peg, 435591_13_147_peg, 435591_18_peg_1470, 435591_18_peg_1831, 435591_18_peg_2672, 435591_18_peg_3426, 435591_18_peg_1145, 435591_18_peg_1654, 435591_18_peg_3809, 435591_18_peg_3464, 435591_13_3705_20_peg, 435591_18_peg_3000, 435591_13_1486_peg